Path2Models BMID000000142053: Arginine and proline metabolism
Organism: Edwardsiella tarda (strain FL6-60)
37 reactions and 26 genes.
The model assigns no subsystems; reactions are grouped by the KEGG pathway of their KEGG reaction, so a group may be only a fragment of its pathway. Arrows are two-way because the pipeline did not curate directions.

1. 2-(Nomega-L-arginino)succinate arginine-lyase (fumarate-forming), EC 4.3.2.1
   L-argininium(1+) + fumarate(2-) ⇌ (N(omega)-L-arginino)succinate(1-)  (intracellular)
   Genes: ETAF_3141
   KEGG R01086

2. L-Citrulline:L-aspartate ligase (AMP-forming), EC 6.3.4.5
   H(+) + diphosphate(3-) + AMP + (N(omega)-L-arginino)succinate(1-) ⇌ L-citrulline zwitterion + ATP + L-aspartate(1-)  (intracellular)
   Genes: ETAF_3142
   KEGG R01954

3. Carbamoyl-phosphate:L-ornithine carbamoyltransferase, EC 2.1.3.3
   H(+) + L-citrulline zwitterion + phosphate ⇌ L-ornithinium(1+) + carbamoyl phosphate(2-)  (intracellular)
   Genes: ETAF_2806
   KEGG R01398

4. N2-Acetyl-L-ornithine amidohydrolase, EC 3.5.1.14, 3.5.1.16
   H2O + N(2)-acetyl-L-ornithine zwitterion ⇌ L-ornithinium(1+) + acetate  (intracellular)
   Genes: ETAF_3145
   KEGG R00669

5. L-ornithine carboxy-lyase (putrescine-forming), EC 4.1.1.17
   H(+) + L-ornithinium(1+) ⇌ putrescine + CO(2)  (intracellular)
   Genes: ETAF_3339 or ETAF_3340
   KEGG R00670

6. ATP:carbamate phosphotransferase, EC 2.7.2.2
   2 H(+) + carbamoyl phosphate(2-) + ADP ⇌ CO(2) + NH4(+) + ATP  (intracellular)
   Genes: ETAF_2864
   KEGG R00150

7. L-arginine carboxy-lyase (agmatine-forming), EC 4.1.1.19
   H(+) + L-argininium(1+) ⇌ CO(2) + agmatinium(2+)  (intracellular)
   Genes: ETAF_2692
   KEGG R00566

8. Agmatine amidinohydrolase, EC 3.5.3.11
   H2O + agmatinium(2+) ⇌ urea + putrescine  (intracellular)
   Genes: ETAF_2691
   KEGG R01157

9. acetyl-CoA:putrescine N-acetyltransferase, EC 2.3.1.57
   H(+) + N-acetylputrescinium + CoA ⇌ putrescine + acetyl-CoA(4-)  (intracellular)
   Genes: ETAF_1011
   KEGG R01154

10. acetyl-CoA:L-glutamate N-acetyltransferase, EC 2.1.4.1, 2.3.1.1
   H(+) + CoA + N-acetyl-L-glutamate(2-) ⇌ acetyl-CoA(4-) + L-glutamate  (intracellular)
   Genes: ETAF_0655
   KEGG R00259

11. L-Glutamate:NADP+ oxidoreductase (deaminating), EC 1.4.1.13, 1.4.1.2, 1.4.1.3, 1.4.1.4
   H2O + NADP(+) + L-glutamate ⇌ H(+) + NH4(+) + 2-oxoglutarate + NADPH  (intracellular)
   Genes: ETAF_3039 or ETAF_0477 or ETAF_0478
   KEGG R00248

12. N2-Acetyl-L-ornithine:2-oxoglutarate aminotransferase, EC 2.6.1.11
   2-oxoglutarate + N(2)-acetyl-L-ornithine zwitterion ⇌ 2-acetamido-5-oxopentanoate + L-glutamate  (intracellular)
   Genes: ETAF_2938
   KEGG R02283

13. N-acetyl-L-glutamate-5-semialdehyde:NADP+ 5-oxidoreductase (phosphrylating), EC 1.2.1.38
   H(+) + N-acetyl-L-gamma-glutamyl phosphate(3-) + NADPH ⇌ 2-acetamido-5-oxopentanoate + NADP(+) + phosphate  (intracellular)
   Genes: ETAF_3144
   KEGG R03443

14. (S)-1-pyrroline-5-carboxylate:NADP+ oxidoreductase, EC 1.5.1.12
   2 H2O + (S)-1-pyrroline-5-carboxylate + NADP(+) ⇌ H(+) + NADPH + L-glutamate  (intracellular)
   Genes: ETAF_1499
   KEGG R00708

15. L-Glutamate:ammonia ligase (ADP-forming), EC 6.3.1.2
   H(+) + L-glutamine zwitterion + ADP + phosphate ⇌ NH4(+) + ATP + L-glutamate  (intracellular)
   Genes: ETAF_3155 or ETAF_0231 or ETAF_2602
   KEGG R00253

16. L-Glutamine amidohydrolase, EC 1.4.1.13, 1.4.7.1, 3.5.1.2, 3.5.1.38, 4.3.3.6, 6.3.5.4, 6.3.5.5
   H2O + L-glutamine zwitterion ⇌ NH4(+) + L-glutamate  (intracellular)
   Genes: ETAF_0231 or ETAF_2602 or ETAF_3155
   KEGG R00256

17. (S)-1-pyrroline-5-carboxylate:NAD+ oxidoreductase, EC 1.5.1.-, 1.5.1.12
   2 H2O + (S)-1-pyrroline-5-carboxylate + NAD(+) ⇌ H(+) + NADH(2-) + L-glutamate  (intracellular)
   Genes: ETAF_1499
   KEGG R00707

18. L-Glutamate 5-semialdehyde:NAD+ oxidoreductase, EC 1.5.1.12
   H2O + L-glutamic 5-semialdehyde zwitterion + NAD(+) ⇌ 2 H(+) + NADH(2-) + L-glutamate  (intracellular)
   Genes: ETAF_1499
   KEGG R00245

19. ATP:L-glutamate 5-phosphotransferase, EC 2.7.2.11
   ATP + L-glutamate ⇌ L-gamma-glutamyl phosphate(2-) + ADP  (intracellular)
   Genes: ETAF_0738
   KEGG R00239

20. L-glutamate-5-semialdehyde:NADP+ 5-oxidoreductase (phosphorylating), EC 1.2.1.41
   H(+) + L-gamma-glutamyl phosphate(2-) + NADPH ⇌ L-glutamic 5-semialdehyde zwitterion + NADP(+) + phosphate  (intracellular)
   Genes: ETAF_0739
   KEGG R03313

21. L-Proline:NADP+ 5-oxidoreductase, EC 1.5.1.2
   2 H(+) + (S)-1-pyrroline-5-carboxylate + NADPH ⇌ L-proline + NADP(+)  (intracellular)
   Genes: ETAF_3082 or ETAF_1499
   KEGG R01251

22. trans-4-Hydroxy-L-proline:NADP+ 5-oxidoreductase, EC 1.5.1.12, 1.5.1.2
   H(+) + H(+) + NADPH + 1-pyrroline-3-hydroxy-5-carboxylate ⇌ NADP(+) + trans-4-hydroxy-L-proline zwitterion  (intracellular)
   Genes: ETAF_3082
   KEGG R03293

23. trans-4-Hydroxy-L-proline:NAD+ 5-oxidoreductase, EC 1.5.1.12, 1.5.1.2
   H(+) + H(+) + NADH(2-) + 1-pyrroline-3-hydroxy-5-carboxylate ⇌ NAD(+) + trans-4-hydroxy-L-proline zwitterion  (intracellular)
   Genes: ETAF_3082
   KEGG R03291

24. trans-4-Hydroxy-L-proline:(acceptor) oxidoreductase, EC 1.5.-.-, 1.5.1.12, 1.5.99.8
   H(+) + FADH2 + 1-pyrroline-3-hydroxy-5-carboxylate ⇌ trans-4-hydroxy-L-proline zwitterion + FAD  (intracellular)
   Genes: ETAF_3082
   KEGG R03295

25. L-Proline:NAD+ 5-oxidoreductase, EC 1.5.1.2, 1.5.99.8
   H(+) + H(+) + NADH(2-) + (S)-1-pyrroline-5-carboxylate ⇌ L-proline + NAD(+)  (intracellular)
   Genes: ETAF_3082 or ETAF_1499
   KEGG R01248

26. L-1-Pyrroline-3-hydroxy-5-carboxylate:NAD+ oxidoreductase, EC 1.5.1.-, 1.5.1.12
   2 H2O + NAD(+) + 1-pyrroline-3-hydroxy-5-carboxylate ⇌ H(+) + NADH(2-) + 4-hydroxy-L-glutamate(1-)  (intracellular)
   Genes: ETAF_1499
   KEGG R04444

27. L-1-Pyrroline-3-hydroxy-5-carboxylate:NADP+ oxidoreductase, EC 1.5.1.12
   2 H2O + NADP(+) + 1-pyrroline-3-hydroxy-5-carboxylate ⇌ H(+) + 4-hydroxy-L-glutamate(1-) + NADPH  (intracellular)
   Genes: ETAF_1499
   KEGG R04445

28. L-erythro-4-Hydroxyglutamate:NAD+ oxidoreductase, EC 1.5.1.12, 1.5.99.8
   H2O + L-4-hydroxyglutamate semialdehyde + NAD(+) ⇌ 2 H(+) + NADH(2-) + 4-hydroxy-L-glutamate(1-)  (intracellular)
   Genes: ETAF_1499
   KEGG R05051

29. L-glutamate:NAD+ oxidoreductase (deaminating), EC 1.4.1.2, 1.4.1.3, 1.4.1.4
   H2O + NAD(+) + L-glutamate ⇌ H(+) + NADH(2-) + NH4(+) + 2-oxoglutarate  (intracellular)
   Genes: ETAF_3039 or ETAF_0477 or ETAF_0478
   KEGG R00243

30. Creatinine iminohydrolase, EC 3.5.4.1, 3.5.4.21
   H(+) + creatinine + H2O ⇌ NH4(+) + N-methylhydantoin  (intracellular)
   Genes: ETAF_2942
   KEGG R02922

31. Carbon-dioxide:ammonia ligase (ADP-forming,carbamate-phosphorylating), EC 6.3.4.16
   3 H(+) + carbamoyl phosphate(2-) + 2 ADP + phosphate ⇌ CO(2) + NH4(+) + H2O + 2 ATP  (intracellular)
   Genes: ETAF_2864
   KEGG R00149

32. L-proline:(acceptor) oxidoreductase, EC 1.5.99.8
   H(+) + AH2 + (S)-1-pyrroline-5-carboxylate ⇌ L-proline + an oxidized electron acceptor  (intracellular)
   Genes: ETAF_1499 or ETAF_3082
   KEGG R01253

33. N2-Acetyl-L-ornithine:L-glutamate N-acetyltransferase, EC 2.3.1.35
   L-ornithinium(1+) + N-acetyl-L-glutamate(2-) ⇌ N(2)-acetyl-L-ornithine zwitterion + L-glutamate  (intracellular)
   Genes: ETAF_3145
   KEGG R02282

34. N-Acetylputrescine acetylhydrolase, EC 3.5.1.62
   putrescine + acetate ⇌ N-acetylputrescinium + H2O  (intracellular)
   Genes: ETAF_1011
   KEGG R01156

35. N-acetyl-L-citrulline amidohydrolase, EC 3.5.1.16, 3.5.1.-
   H2O + N-acetyl-L-citrullinate ⇌ L-citrulline zwitterion + acetate  (intracellular)
   Genes: ETAF_3145
   KEGG R09107

36. ATP:N-acetyl-L-glutamate 5-phosphotransferase, EC 2.7.2.8
   ATP + N-acetyl-L-glutamate(2-) ⇌ N-acetyl-L-gamma-glutamyl phosphate(3-) + ADP  (intracellular)
   Genes: ETAF_3143
   KEGG R02649

37. D-4-Hydroxy-2-oxoglutarate glyoxylate-lyase, EC 4.1.1.3, 4.1.2.14, 4.1.3.16
   pyruvate + glyoxylate ⇌ D-4-hydroxy-2-oxoglutarate  (intracellular)
   Genes: ETAF_1347
   KEGG R00471

Genes: ETAF_2864, ETAF_3142, ETAF_3141, ETAF_3039, ETAF_0477, ETAF_0478, ETAF_3155, ETAF_0231, ETAF_2602, ETAF_1499, ETAF_2806, ETAF_0655, ETAF_3143, ETAF_3144, ETAF_2938, ETAF_3145, ETAF_3082, ETAF_1347, ETAF_2692, ETAF_2691, ETAF_3339, ETAF_3340, ETAF_0738, ETAF_0739, ETAF_1011, ETAF_2942